Path2Models BMID000000142744: Amino sugar and nucleotide sugar metabolism
Organism: Mesotoga prima MesG1.Ag.4.2
27 reactions and 25 genes.
The model assigns no subsystems; reactions are grouped by the KEGG pathway of their KEGG reaction, so a group may be only a fragment of its pathway. Arrows are two-way because the pipeline did not curate directions.

1. GDP-L-fucose:NADP+ 4-oxidoreductase (3,5-epimerizing) (MNXR2597_i), EC 1.1.1.271
   H(+) + GDP-4-dehydro-6-deoxy-alpha-D-mannose(2-) + NADPH <-> GDP-beta-L-fucose(2-) + NADP(+)  (intracellular)
   Genes: fcl
   KEGG R05692

2. UDP-N-acetylmuramate:NADP+ oxidoreductase (MNXR55988_i), EC 1.1.1.158
   H(+) + UDP-N-acetyl-3-O-(1-carboxylatovinyl)-alpha-D-glucosamine + NADPH <-> NADP(+) + UDP-N-acetyl-alpha-D-muramate  (intracellular)
   Genes: murB
   KEGG R03192

3. UDP-N-acetylmuramate:NADP+ oxidoreductase (MNXR56251_i), EC 1.1.1.158
   H(+) + NADH(2-) + UDP-N-acetyl-3-O-(1-carboxylatovinyl)-alpha-D-glucosamine <-> UDP-N-acetyl-alpha-D-muramate + NAD(+)  (intracellular)
   Genes: murB
   KEGG R03191

4. GDP-mannose 4,6-hydro-lyase (GDP-4-dehydro-6-deoxy-D-mannose-forming) (MNXR2783_i), EC 4.2.1.47
   H2O + GDP-4-dehydro-6-deoxy-alpha-D-mannose(2-) <-> GDP-alpha-D-mannose  (intracellular)
   Genes: gmd
   KEGG R00888

5. UDP-glucose 4-epimerase (MNXR55998_i), EC 5.1.3.2
   UDP-D-glucose(2-) <-> UDP-alpha-D-galactose  (intracellular)
   Genes: THEBA_RS05260
   KEGG R00291

6. UDP-glucose:alpha-D-galactose-1-phosphate uridylyltransferase (MNXR56013_i), EC 2.7.7.12
   alpha-D-galactose 1-phosphate(2-) + UDP-D-glucose(2-) <-> alpha-D-glucose 1-phosphate(2-) + UDP-alpha-D-galactose  (intracellular)
   Genes: galT
   KEGG R00955

7. ATP:alpha-D-glucose-1-phosphate adenylyltransferase (MNXR33815_i), EC 2.7.7.27
   H(+) + ATP + alpha-D-glucose 1-phosphate(2-) <-> diphosphate(3-) + ADP-D-glucose  (intracellular)
   Genes: glgD or THEBA_RS06775
   KEGG R00948

8. UTP:N-acetyl-alpha-D-glucosamine-1-phosphate uridylyltransferase (MNXR5200_i), EC 2.7.7.23
   H(+) + diphosphate(3-) + UDP-N-acetyl-alpha-D-glucosamine(2-) <-> H(+) + UTP (3-) + N-acetyl-alpha-D-glucosamine 1-phosphate(2-)  (intracellular)
   Genes: glmU
   KEGG R00416

9. Acetyl-CoA:D-glucosamine-1-phosphate N-acetyltransferase (MNXR2417_i), EC 2.3.1.157
   H(+) + CoA + N-acetyl-alpha-D-glucosamine 1-phosphate(2-) <-> acetyl-CoA(4-) + alpha-D-glucosamine 1-phosphate(1-)  (intracellular)
   Genes: glmU
   KEGG R05332

10. acetyl-CoA:D-glucosamine-6-phosphate N-acetyltransferase (MNXR375_i), EC 2.3.1.4
   H(+) + CoA + N-acetyl-D-glucosamine 6-phosphate <-> acetyl-CoA(4-) + 2-ammonio-2-deoxy-D-glucopyranose 6-phosphate(1-)  (intracellular)
   Genes: nagA or nagA
   KEGG R02058

11. L-glutamine:D-fructose-6-phosphate isomerase (deaminating) (MNXR37162_i), EC 2.6.1.16
   L-glutamine zwitterion + beta-D-fructofuranose 6-phosphate(2-) <-> 2-ammonio-2-deoxy-D-glucopyranose 6-phosphate(1-) + L-glutamate  (intracellular)
   Genes: glmS or THEBA_RS07130 or THEBA_RS09525
   KEGG R00768

12. N-Acetyl-D-glucosamine-6-phosphate amidohydrolase (MNXR542_i), EC 3.5.1.25
   H2O + N-acetyl-D-glucosamine 6-phosphate <-> acetate + 2-ammonio-2-deoxy-D-glucopyranose 6-phosphate(1-)  (intracellular)
   Genes: nagA or nagA
   KEGG R02059

13. D-Glucosamine 1-phosphate 1,6-phosphomutase (MNXR4183_i), EC 5.4.2.10, 5.4.2.2
   alpha-D-glucosamine 1-phosphate(1-) <-> 2-ammonio-2-deoxy-D-glucopyranose 6-phosphate(1-)  (intracellular)
   Genes: THEBA_RS06150
   KEGG R02060

14. D-glucosamine-6-phosphate aminohydrolase (ketol isomerizing) (MNXR37125_i), EC 3.5.99.6
   H2O + 2-ammonio-2-deoxy-D-glucopyranose 6-phosphate(1-) <-> NH4(+) + beta-D-fructofuranose 6-phosphate(2-)  (intracellular)
   Genes: THEBA_RS09525 or glmS or THEBA_RS07130
   KEGG R00765

15. alpha-D-Glucose 6-phosphate ketol-isomerase (MNXR35757_i), EC 5.3.1.9
   beta-D-fructofuranose 6-phosphate(2-) <-> alpha-D-glucose 6-phosphate(2-)  (intracellular)
   Genes: THEBA_RS02470
   KEGG R02740

16. ATP:alpha-D-glucose 6-phosphotransferase (MNXR14890_i), EC 2.7.1.1, 2.7.1.2
   H(+) + alpha-D-glucose 6-phosphate(2-) + ADP <-> ATP + alpha-D-glucose  (intracellular)
   Genes: THEBA_RS03660 or THEBA_RS07260
   KEGG R01786

17. Polyphosphate:D-glucose 6-phosphotransferase (MNXR14977_i), EC 2.7.1.63
   an oligophosphate + alpha-D-glucose <-> an oligophosphate + alpha-D-glucose 6-phosphate(2-)  (intracellular)
   Genes: THEBA_RS03660 or THEBA_RS07260
   KEGG R02189

18. ATP:D-fructose 6-phosphotransferase (MNXR35952_i), EC 2.7.1.1, 2.7.1.4
   H(+) + ADP + beta-D-fructofuranose 6-phosphate(2-) <-> beta-D-fructofuranose + ATP  (intracellular)
   Genes: THEBA_RS08975 or THEBA_RS10170
   KEGG R00760, R00867

19. D-mannose-6-phosphate aldose-ketose-isomerase (MNXR35641_i), EC 5.3.1.8
   beta-D-fructofuranose 6-phosphate(2-) <-> D-mannopyranose 6-phosphate(2-)  (intracellular)
   Genes: THEBA_RS02760
   KEGG R00772, R01819

20. UTP:alpha-D-galactose-1-phosphate uridylyltransferase (MNXR55540_i), EC 2.7.7.10
   H(+) + diphosphate(3-) + UDP-alpha-D-galactose <-> H(+) + UTP (3-) + alpha-D-galactose 1-phosphate(2-)  (intracellular)
   Genes: galT
   KEGG R00502

21. ATP:D-galactose 1-phosphotransferase (MNXR32659_i), EC 2.7.1.6
   H(+) + alpha-D-galactose 1-phosphate(2-) + ADP <-> ATP + D-galactopyranose  (intracellular)
   Genes: galK
   KEGG R01092

22. UDP-N-acetyl-D-glucosamine 2-epimerase (MNXR55977_i), EC 3.2.1.-, 3.2.1.183, 5.1.3.14
   H2O + UDP-N-acetyl-alpha-D-glucosamine(2-) <-> H(+) + UDP + N-acetyl-alpha-D-mannosamine  (intracellular)
   Genes: wecB
   KEGG R00414

23. UDP-N-acetyl-D-glucosamine 2-epimerase (MNXR55976_i), EC 5.1.3.14
   UDP-N-acetyl-alpha-D-glucosamine(2-) <-> UDP-N-acetyl-alpha-D-mannosamine  (intracellular)
   Genes: wecB
   KEGG R00420

24. Phosphoenolpyruvate:UDP-N-acetyl-D-glucosamine 1-carboxyvinyl-transferase (MNXR55980_i), EC 2.5.1.7
   UDP-N-acetyl-alpha-D-glucosamine(2-) + phosphoenolpyruvate <-> UDP-N-acetyl-3-O-(1-carboxylatovinyl)-alpha-D-glucosamine + phosphate  (intracellular)
   Genes: murA
   KEGG R00660

25. N-acetylmuramate 6-phosphate hydro-lyase (N-acetyl-D-glucosamine 6-phosphate forming) (MNXR393_i), EC 4.2.1.126
   (R)-lactate + N-acetyl-D-glucosamine 6-phosphate <-> N-acetyl-beta-muramate 6-phosphate + H2O  (intracellular)
   Genes: murQ
   KEGG R08555

26. chitobiose N-acetylglucosaminohydrolase (MNXR5635_i), EC 3.2.1.52
   N,N'-diacetylchitobiose + H2O <-> 2 N-acetyl-D-glucosamine  (intracellular)
   Genes: nagZ
   KEGG R00022, R06141

27. alpha-L-arabinan arabinofuranohydrolase (MNXR14886_i), EC 3.2.1.55
   H2O + Arabinan <-> L-arabinopyranose + Arabinan  (intracellular)
   Genes: THEBA_RS11115
   KEGG R01762

Genes: THEBA_RS02470, THEBA_RS03660, THEBA_RS07260, THEBA_RS08975, THEBA_RS10170, THEBA_RS02760, fcl, gmd, THEBA_RS05260, galT, galK, glmS, THEBA_RS07130, THEBA_RS09525, glgD, THEBA_RS06775, glmU, wecB, nagA, THEBA_RS06150, murA, murB, murQ, nagZ, THEBA_RS11115